# Metabolic pathways - Streptomyces ferrugineus (part 7 of 9)
KEGG pathway sfeu01100
Organism: Streptomyces ferrugineus (Prokaryotes > Bacteria > Actinomycetota > Streptomyces)
Projected from a reference pathway through KEGG orthologs, so not all of it need apply to this organism.
Only part of this genome's gene assignments is listed here.

## Further reactions
  Xanthosine 5'-phosphate <=> Xanthosine. Xanthosine 5'-phosphate + H2O <=> Xanthosine + Orthophosphate (R02719, EC 3.1.3.5). Catalysed by 5'-nucleotidase: IM697_02860; 5'-nucleotidase: IM697_06865.
  Xanthosine <=> Xanthine. Xanthosine + Orthophosphate <=> Xanthine + alpha-D-Ribose 1-phosphate (R02297, EC 2.4.2.1). Catalysed by purine-nucleoside phosphorylase: IM697_39220.
  dGTP <=> dGMP. dGTP + H2O <=> dGMP + Diphosphate (R01855, EC 3.6.1.-). Catalysed by XTP/dITP diphosphohydrolase: rdgB (IM697_06580).
  dGTP <=> Deoxyguanosine. dGTP + H2O <=> Deoxyguanosine + Triphosphate (R01856, EC 3.1.5.1). Catalysed by dGTPase: IM697_09090.
  Deoxyguanosine <=> dGMP. dGMP + H2O <=> Deoxyguanosine + Orthophosphate (R01968, EC 3.1.3.5). Catalysed by 5'-nucleotidase: IM697_02860; 5'-nucleotidase: IM697_06865.
  Deoxyguanosine <=> Guanine. Deoxyguanosine + Orthophosphate <=> Guanine + 2-Deoxy-D-ribose 1-phosphate (R01969, EC 2.4.2.1). Catalysed by purine-nucleoside phosphorylase: IM697_39220.
  Tetrahydrofolate <=> 10-Formyltetrahydrofolate. 10-Formyltetrahydrofolate + H2O <=> Formate + Tetrahydrofolate (R00944, EC 3.5.1.10). Catalysed by formyltetrahydrofolate deformylase: purU (IM697_04105), purU (IM697_16390).
  Folinic acid <=> 5,10-Methenyltetrahydrofolate. ATP + Folinic acid + H+ <=> ADP + Orthophosphate + 5,10-Methenyltetrahydrofolate (R02301, EC 6.3.3.2). Catalysed by 5-formyltetrahydrofolate cyclo-ligase: IM697_00530, IM697_04985, IM697_06965.
  Tetrahydrofolate <=> 10-Formyltetrahydrofolate. L-Methionyl-tRNA + 10-Formyltetrahydrofolate <=> Tetrahydrofolate + N-Formylmethionyl-tRNA (R03940, EC 2.1.2.9). Catalysed by methionyl-tRNA formyltransferase: IM697_15325, IM697_29600.
  Tetrahydrofolate <=> 5,10-Methenyltetrahydrofolate. 5'-Phosphoribosylglycinamide + 5,10-Methenyltetrahydrofolate + H2O <=> 5'-Phosphoribosyl-N-formylglycinamide + Tetrahydrofolate (R04326, EC 2.1.2.2). Catalysed by phosphoribosylglycinamide formyltransferase 1: IM697_40025, IM697_42635.
  Thiosulfate <=> Sulfite. Thiosulfate + Cyanide ion <=> Sulfite + Thiocyanate (R01931, EC 2.8.1.1). Catalysed by thiosulfate/3-mercaptopyruvate sulfurtransferase: IM697_02945, IM697_33865.
  Adenylyl sulfate <=> P1,P4-Bis(5'-adenosyl)tetraphosphate. Adenylyl sulfate + ATP <=> Sulfate + P1,P4-Bis(5'-adenosyl)tetraphosphate (R01618, EC 2.7.7.53). Catalysed by ATP adenylyltransferase: IM697_15025.
  AMP <=> Adenosine. ATP + Adenosine <=> ADP + AMP (R00185, EC 2.7.1.20). Catalysed by adenosine kinase: IM697_11075.
  Adenosine <=> Adenine. Adenosine + Orthophosphate <=> Adenine + alpha-D-Ribose 1-phosphate (R01561, EC 2.4.2.1). Catalysed by purine-nucleoside phosphorylase: IM697_39220; purine-nucleoside/S-methyl-5'-thioadenosine phosphorylase / adenosine deaminase: pgeF.
  AMP <=> Adenine. AMP + Diphosphate <=> Adenine + 5-Phospho-alpha-D-ribose 1-diphosphate (R00190, EC 2.4.2.7). Catalysed by adenine phosphoribosyltransferase: IM697_15105.
  P1,P4-Bis(5'-adenosyl)tetraphosphate <=> ADP. ADP + ATP <=> Orthophosphate + P1,P4-Bis(5'-adenosyl)tetraphosphate (R00126, EC 2.7.7.53). Catalysed by ATP adenylyltransferase: IM697_15025.
  ATP <=> 3',5'-Cyclic AMP. ATP <=> 3',5'-Cyclic AMP + Diphosphate (R00089, EC 4.6.1.1). Catalysed by adenylate cyclase: IM697_39150.
  dATP <=> dADP. dATP + Pyruvate <=> dADP + Phosphoenolpyruvate (R01138, EC 2.7.1.40). Catalysed by pyruvate kinase: pyk.
  dADP <=> dAMP. ATP + dAMP <=> ADP + dADP (R01547, EC 2.7.4.3). Catalysed by adenylate kinase: IM697_40600.
  dAMP <=> Deoxyadenosine. dAMP + H2O <=> Deoxyadenosine + Orthophosphate (R02088, EC 3.1.3.5). Catalysed by 5'-nucleotidase: IM697_02860; 5'-nucleotidase: IM697_06865.
  Deoxyadenosine <=> Deoxyinosine. Deoxyadenosine + H2O <=> Deoxyinosine + Ammonia (R02556, EC 3.5.4.4). Catalysed by adenosine deaminase: IM697_25885, IM697_39305, IM697_40860.
  Deoxyadenosine <=> Adenine. Deoxyadenosine + Orthophosphate <=> Adenine + 2-Deoxy-D-ribose 1-phosphate (R02557, EC 2.4.2.1). Catalysed by purine-nucleoside phosphorylase: IM697_39220.
  Methanesulfonic acid <=> Sulfite. Methanesulfonic acid + Reduced FMN + Oxygen <=> FMN + Sulfite + H2O + Formaldehyde (R10206, EC 1.14.14.34, 1.14.14.5). Catalysed by FMN reductase: IM697_01770, ssuE (IM697_36650), IM697_41650; alkanesulfonate monooxygenase: IM697_36645, IM697_36690.
  L-Methionine <=> Methanethiol. L-Methionine + H2O <=> Methanethiol + Ammonia + 2-Oxobutanoate (R00654, EC 4.4.1.11). Catalysed by methionine-gamma-lyase: IM697_16540.
  Cob(I)yrinate a,c diamide <=> Adenosyl cobyrinate a,c diamide. Cob(I)yrinate a,c diamide + ATP <=> Adenosyl cobyrinate a,c diamide + Triphosphate (R05220, EC 2.5.1.17). Catalysed by cob(I)alamin adenosyltransferase: IM697_36465; cob(I)alamin adenosyltransferase: cobO.
  1-(5'-Phosphoribosyl)-5-amino-4-imidazolecarboxamide <=> 5-Amino-4-imidazolecarboxyamide. 1-(5'-Phosphoribosyl)-5-amino-4-imidazolecarboxamide + Diphosphate <=> 5-Amino-4-imidazolecarboxyamide + 5-Phospho-alpha-D-ribose 1-diphosphate (R04378, EC 2.4.2.7). Catalysed by adenine phosphoribosyltransferase: IM697_15105.
  Hypoxanthine <=> Adenine. Adenine + H2O <=> Hypoxanthine + Ammonia (R01244, EC 3.5.4.2). Catalysed by adenine deaminase: IM697_08490.
  Hypoxanthine <=> Deoxyinosine. Deoxyinosine + Orthophosphate <=> Hypoxanthine + 2-Deoxy-D-ribose 1-phosphate (R02748, EC 2.4.2.1). Catalysed by purine-nucleoside phosphorylase: IM697_39220.
  IMP <=> Hypoxanthine. IMP + Diphosphate <=> Hypoxanthine + 5-Phospho-alpha-D-ribose 1-diphosphate (R01132, EC 2.4.2.8). Catalysed by hypoxanthine phosphoribosyltransferase: hpt.
  IMP <=> GMP. IMP + Ammonia + NADP+ <=> GMP + NADPH + H+ (R01134, EC 1.7.1.7). Catalysed by GMP reductase: IM697_15370.
  Dimethylallyl diphosphate <=> tRNA containing 6-isopentenyladenosine. Dimethylallyl diphosphate + tRNA adenine <=> Diphosphate + tRNA containing 6-isopentenyladenosine (R01122, EC 2.5.1.75). Catalysed by tRNA dimethylallyltransferase: miaA (IM697_34180).
  3-Methyl-2-oxobutanoic acid <=> L-Valine. L-Valine + Pyruvate <=> 3-Methyl-2-oxobutanoic acid + L-Alanine (R01215, EC 2.6.1.66). Catalysed by alanine-synthesizing transaminase: IM697_31585, IM697_38930.
  3-Methyl-2-oxobutanoic acid <=> L-Valine. L-Valine + H2O + NAD+ <=> 3-Methyl-2-oxobutanoic acid + Ammonia + NADH + H+ (R01434, EC 1.4.1.23). Catalysed by valine dehydrogenase (NAD+): IM697_02330.
  3-Methyl-2-oxobutanoic acid <=> [Dihydrolipoyllysine-residue (2-methylpropanoyl)transferase] S-(2-methylpropanoyl)dihydrolipoyllysine. 3-Methyl-2-oxobutanoic acid + Enzyme N6-(lipoyl)lysine <=> [Dihydrolipoyllysine-residue (2-methylpropanoyl)transferase] S-(2-methylpropanoyl)dihydrolipoyllysine + CO2 (R01701, EC 1.2.4.4). Catalysed by 2-oxoisovalerate dehydrogenase E1 component subunit alpha: pdhA; 2-oxoisovalerate dehydrogenase E1 component subunit beta: IM697_00770, IM697_00840; 2-oxoisovalerate dehydrogenase E1 component: IM697_27830.
  2-Oxobutanoate <=> Propanoyl-CoA. 2 Oxidized ferredoxin + 2-Oxobutanoate + CoA <=> 2 Reduced ferredoxin + Propanoyl-CoA + CO2 + 2 H+ (R01199, EC 1.2.7.1). Catalysed by pyruvate ferredoxin oxidoreductase alpha subunit: porA; pyruvate ferredoxin oxidoreductase beta subunit: IM697_26480; pyruvate ferredoxin oxidoreductase gamma subunit: IM697_26470.
  2-Oxobutanoate <=> Propanoyl-CoA. 2-Oxobutanoate + CoA <=> Propanoyl-CoA + Formate (R06987, EC 2.3.1.54). Catalysed by formate C-acetyltransferase: pflB.
  2-Oxobutanoate <=> 2-(alpha-Hydroxypropyl)thiamine diphosphate. 2-Oxobutanoate + Thiamin diphosphate <=> 2-(alpha-Hydroxypropyl)thiamine diphosphate + CO2 (R10996, EC 1.2.4.4). Catalysed by 2-oxoisovalerate dehydrogenase E1 component subunit alpha: pdhA; 2-oxoisovalerate dehydrogenase E1 component subunit beta: IM697_00770, IM697_00840; 2-oxoisovalerate dehydrogenase E1 component: IM697_27830.
  2-(alpha-Hydroxypropyl)thiamine diphosphate <=> Enzyme N6-(S-propyldihydrolipoyl)lysine. 2-(alpha-Hydroxypropyl)thiamine diphosphate + Enzyme N6-(lipoyl)lysine <=> Enzyme N6-(S-propyldihydrolipoyl)lysine + Thiamin diphosphate (R10997, EC 1.2.4.4). Catalysed by 2-oxoisovalerate dehydrogenase E1 component subunit alpha: pdhA; 2-oxoisovalerate dehydrogenase E1 component subunit beta: IM697_00770, IM697_00840; 2-oxoisovalerate dehydrogenase E1 component: IM697_27830.
  (S)-3-Methyl-2-oxopentanoic acid <=> [Dihydrolipoyllysine-residue (2-methylpropanoyl)transferase] S-(2-methylbutanoyl)dihydrolipoyllysine. (S)-3-Methyl-2-oxopentanoic acid + Enzyme N6-(lipoyl)lysine <=> [Dihydrolipoyllysine-residue (2-methylpropanoyl)transferase] S-(2-methylbutanoyl)dihydrolipoyllysine + CO2 (R04225, EC 1.2.4.4). Catalysed by 2-oxoisovalerate dehydrogenase E1 component subunit alpha: pdhA; 2-oxoisovalerate dehydrogenase E1 component subunit beta: IM697_00770, IM697_00840; 2-oxoisovalerate dehydrogenase E1 component: IM697_27830.
  (S)-2-Methylbutanoyl-CoA <=> [Dihydrolipoyllysine-residue (2-methylpropanoyl)transferase] S-(2-methylbutanoyl)dihydrolipoyllysine. (S)-2-Methylbutanoyl-CoA + Enzyme N6-(dihydrolipoyl)lysine <=> CoA + [Dihydrolipoyllysine-residue (2-methylpropanoyl)transferase] S-(2-methylbutanoyl)dihydrolipoyllysine (R03174, EC 2.3.1.168). Catalysed by 2-oxoisovalerate dehydrogenase E2 component (dihydrolipoyl transacylase): IM697_00765, IM697_00835.
  alpha-D-Glucose <=> D-Fructose (R00878, EC 5.3.1.5). Catalysed by xylose isomerase: xylA (IM697_17255).
  D-Fructose <=> D-Fructose 6-phosphate. ATP + D-Fructose <=> ADP + D-Fructose 6-phosphate (R00760, EC 2.7.1.4). Catalysed by fructokinase: IM697_12330.
  D-Fructose 1-phosphate <=> Glycerone phosphate. D-Fructose 1-phosphate <=> Glycerone phosphate + D-Glyceraldehyde (R02568, EC 4.1.2.13). Catalysed by fructose-bisphosphate aldolase, class II: IM697_19000, fbaA.
  D-Fructose 1-phosphate <=> D-Fructose 1,6-bisphosphate. ATP + D-Fructose 1-phosphate <=> ADP + D-Fructose 1,6-bisphosphate (R13203, EC 2.7.1.56). Catalysed by 1-phosphofructokinase: pfkB (IM697_04910), IM697_22035.
  D-Mannose <=> D-Mannose 6-phosphate. Protein N(pi)-phospho-L-histidine + D-Mannose <=> Protein histidine + D-Mannose 6-phosphate (R02630, EC 2.7.1.191). Catalysed by mannose PTS system EIIBCA component: IM697_05925.
  D-Fructose <=> D-Fructose 1-phosphate. Protein N(pi)-phospho-L-histidine + D-Fructose <=> Protein histidine + D-Fructose 1-phosphate (R03232, EC 2.7.1.202). Catalysed by fructose PTS system EIIA component: IM697_22030; fructose PTS system EIIBC or EIIC component: IM697_04915, IM697_22025.
  alpha-D-Glucose <=> beta-D-Glucose (R01602, EC 5.1.3.3). Catalysed by aldose 1-epimerase: IM697_09495, IM697_09605, IM697_43675.
  beta-D-Glucose <=> beta-D-Glucose 6-phosphate. ATP + beta-D-Glucose <=> ADP + beta-D-Glucose 6-phosphate (R01600, EC 2.7.1.2). Catalysed by glucokinase: IM697_03520, IM697_11240, IM697_18665, IM697_31375.
  beta-D-Glucose <=> beta-D-Glucose 6-phosphate. Polyphosphate + beta-D-Glucose <=> Polyphosphate + beta-D-Glucose 6-phosphate (R02187, EC 2.7.1.63). Catalysed by polyphosphate glucokinase: IM697_38540.
  CTP <=> CMP. CTP + H2O <=> CMP + Diphosphate (R00515, EC 3.6.1.-). Catalysed by nucleoside triphosphate pyrophosphatase: maf (IM697_39180).
  CMP <=> Cytidine. CMP + H2O <=> Cytidine + Orthophosphate (R00511, EC 3.1.3.5). Catalysed by 5'-nucleotidase: IM697_02860; 5'-nucleotidase: IM697_06865.
  Cytidine <=> Uridine. Cytidine + H2O <=> Uridine + Ammonia (R01878, EC 3.5.4.5). Catalysed by cytidine deaminase: IM697_39360.
  Uracil <=> Cytosine. Cytosine + H2O <=> Uracil + Ammonia (R00974, EC 3.5.4.1). Catalysed by cytosine/creatinine deaminase: IM697_40920; cytosine/creatinine deaminase: IM697_41465.
  Uracil <=> Pseudouridine 5'-phosphate. Uracil + D-Ribose 5-phosphate <=> Pseudouridine 5'-phosphate + H2O (R01055, EC 4.2.1.70). Catalysed by pseudouridylate synthase: IM697_12220.
  CMP <=> Cytidine. ATP + Cytidine <=> ADP + CMP (R00513, EC 2.7.1.48). Catalysed by uridine kinase: IM697_39265.
  CMP <=> Cytidine. UTP + Cytidine <=> UDP + CMP (R00516). Catalysed by uridine kinase: IM697_39265.
  CMP <=> Cytidine. GTP + Cytidine <=> GDP + CMP (R00517, EC 2.7.1.48). Catalysed by uridine kinase: IM697_39265.
  CMP <=> Cytidine. dATP + Cytidine <=> dADP + CMP (R01548). Catalysed by uridine kinase: IM697_39265.
  CMP <=> Cytidine. dGTP + Cytidine <=> dGDP + CMP (R02091). Catalysed by uridine kinase: IM697_39265.
  CMP <=> Cytidine. dCTP + Cytidine <=> dCDP + CMP (R02371). Catalysed by uridine kinase: IM697_39265.
  CMP <=> Cytidine. dUTP + Cytidine <=> dUDP + CMP (R02372). Catalysed by uridine kinase: IM697_39265.
  CDP <=> CMP. ATP + CMP <=> ADP + CDP (R00512, EC 2.7.4.25). Catalysed by CMP/dCMP kinase: IM697_13585.
  dCTP <=> dUTP. dCTP + H2O <=> dUTP + Ammonia (R02325, EC 3.5.4.13). Catalysed by dCTP deaminase: IM697_43875.
  dUDP <=> dUMP. ATP + dUMP <=> ADP + dUDP (R02098, EC 2.7.4.9). Catalysed by dTMP kinase: IM697_42710.
  Cadaverine <=> 5-Aminopentanal. Cadaverine + H2O + Oxygen <=> 5-Aminopentanal + Ammonia + Hydrogen peroxide (R06740, EC 1.4.3.21). Catalysed by primary-amine oxidase: IM697_32555.
  L-Serine <=> Dehydroalanine. L-Serine <=> Dehydroalanine + H2O (R00590, EC 4.3.1.17). Catalysed by L-serine dehydratase: IM697_16435, IM697_35955.
  L-Serine <=> L-Cysteine. L-Serine + Hydrogen sulfide <=> L-Cysteine + H2O (R00891, EC 4.2.1.22). Catalysed by cystathionine beta-synthase: IM697_05565.
  L-Serine <=> 5,10-Methylenetetrahydromethanopterin. L-Serine + 5,6,7,8-Tetrahydromethanopterin <=> 5,10-Methylenetetrahydromethanopterin + Glycine + H2O (R09099, EC 2.1.2.1). Catalysed by glycine hydroxymethyltransferase: IM697_16430, IM697_30430, IM697_35950, IM697_36550, IM697_39730, IM697_42490.
  D-Glycerate <=> 2-Hydroxy-3-oxopropanoate. D-Glycerate + NAD+ <=> 2-Hydroxy-3-oxopropanoate + NADH + H+ (R01745, EC 1.1.1.60). Catalysed by 2-hydroxy-3-oxopropionate reductase: IM697_31665.
  D-Glycerate <=> 2-Hydroxy-3-oxopropanoate. D-Glycerate + NADP+ <=> 2-Hydroxy-3-oxopropanoate + NADPH + H+ (R01747, EC 1.1.1.60). Catalysed by 2-hydroxy-3-oxopropionate reductase: IM697_31665.
  Chitin <=> N-Acetyl-D-glucosamine. Chitin + H2O <=> N-Acetyl-D-glucosamine + Chitin (R01206, EC 3.2.1.14). Catalysed by chitinase: IM697_15600, IM697_36485.
  Chitosan <=> D-Glucosaminide. Chitosan + H2O <=> D-Glucosaminide + Chitosan (R02833, EC 3.2.1.132). Catalysed by chitosanase: IM697_11785, IM697_21255.
  Chitin <=> Chitobiose. Chitin + H2O <=> Chitobiose + Chitin (R02334, EC 3.2.1.14). Catalysed by chitinase: IM697_15600, IM697_36485.
  Chitobiose <=> N-Acetyl-D-glucosamine. Chitobiose + H2O <=> 2 N-Acetyl-D-glucosamine (R00022, EC 3.2.1.52). Catalysed by beta-N-acetylhexosaminidase: IM697_07345, IM697_32905, IM697_37425; hexosaminidase: IM697_06340, IM697_07190, IM697_23140, IM697_27265, IM697_39580.
  Uroporphyrinogen I <=> Coproporphyrinogen I. Uroporphyrinogen I <=> Coproporphyrinogen I + 4 CO2 (R04972, EC 4.1.1.37). Catalysed by uroporphyrinogen decarboxylase: hemE.
  Protoporphyrin <=> Magnesium protoporphyrin. ATP + Protoporphyrin + Magnesium cation + H2O <=> ADP + Orthophosphate + Magnesium protoporphyrin + 2 H+ (R03877, EC 6.6.1.1). Catalysed by magnesium chelatase subunit D: IM697_13040.
  Heme <=> Heme O. Heme + H2O + trans,trans-Farnesyl diphosphate <=> Heme O + Diphosphate (R07411, EC 2.5.1.141). Catalysed by heme o synthase: IM697_12470.
  Heme O <=> Heme A. Heme O + H2O + 2 Acceptor <=> Heme A + 2 Reduced acceptor (R07412, EC 1.17.99.9). Catalysed by heme a synthase: IM697_12490.
  Heme <=> Biliverdin. Heme + 6 Reduced ferredoxin + 3 Oxygen + 6 H+ <=> Biliverdin + Fe2+ + CO + 6 Oxidized ferredoxin + 3 H2O (R11579, EC 1.14.15.20). Catalysed by heme oxygenase (biliverdin-producing, ferredoxin): IM697_09010, IM697_10475.
  Hydroxyproline <=> L-1-Pyrroline-3-hydroxy-5-carboxylate. Hydroxyproline + NAD+ <=> L-1-Pyrroline-3-hydroxy-5-carboxylate + NADH + H+ (R03291, EC 1.5.1.2). Catalysed by pyrroline-5-carboxylate reductase: proC.
  Hydroxyproline <=> L-1-Pyrroline-3-hydroxy-5-carboxylate. Hydroxyproline + NADP+ <=> L-1-Pyrroline-3-hydroxy-5-carboxylate + NADPH + H+ (R03293, EC 1.5.1.2). Catalysed by pyrroline-5-carboxylate reductase: proC.
  L-Proline <=> D-Proline (R01255, EC 5.1.1.4). Catalysed by proline racemase: IM697_19200, IM697_23270, IM697_23285, IM697_29115, IM697_44240.
  UMP <=> UTP. UTP + H2O <=> UMP + Diphosphate (R00662, EC 3.6.1.-). Catalysed by nucleoside triphosphate pyrophosphatase: maf.
  UMP <=> Uridine. UMP + H2O <=> Uridine + Orthophosphate (R00963, EC 3.1.3.5). Catalysed by 5'-nucleotidase: IM697_02860; 5'-nucleotidase: IM697_06865.
  UMP <=> Uracil. UMP + Diphosphate <=> Uracil + 5-Phospho-alpha-D-ribose 1-diphosphate (R00966, EC 2.4.2.9). Catalysed by uracil phosphoribosyltransferase: upp (IM697_01915); pyrimidine operon attenuation protein / uracil phosphoribosyltransferase: pyrR (IM697_15230).
  UMP <=> Uridine. UTP + Uridine <=> UDP + UMP (R00967). Catalysed by uridine kinase: IM697_39265.
  UMP <=> Uridine. GTP + Uridine <=> GDP + UMP (R00968, EC 2.7.1.48). Catalysed by uridine kinase: IM697_39265.
  UMP <=> Uridine. ITP + Uridine <=> IDP + UMP (R00970). Catalysed by uridine kinase: IM697_39265.
  UMP <=> Uridine. dGTP + Uridine <=> dGDP + UMP (R01880). Catalysed by uridine kinase: IM697_39265.
  UMP <=> Uridine. dTTP + Uridine <=> dTDP + UMP (R02097). Catalysed by uridine kinase: IM697_39265.
  UMP <=> Uridine. dCTP + Uridine <=> dCDP + UMP (R02327). Catalysed by uridine kinase: IM697_39265.
  UMP <=> Uridine. dUTP + Uridine <=> dUDP + UMP (R02332). Catalysed by uridine kinase: IM697_39265.
  Riboflavin <=> FMN. FMN + H2O <=> Riboflavin + Orthophosphate (R00548, EC 3.1.3.102). Catalysed by FMN hydrolase / 5-amino-6-(5-phospho-D-ribitylamino)uracil phosphatase: IM697_10565.
  Thiamin diphosphate <=> Thiamin monophosphate. Thiamin diphosphate + H2O <=> Thiamin monophosphate + Orthophosphate (R00615, EC 3.6.1.-). Catalysed by ribosome biogenesis GTPase / thiamine phosphate phosphatase: rsgA.
  Thiamin diphosphate <=> Thiamin triphosphate. Thiamin diphosphate + ADP <=> Thiamin triphosphate + AMP (R11319, EC 2.7.4.3). Catalysed by adenylate kinase: IM697_40600.
  1-Phosphatidyl-D-myo-inositol <=> Inositol 1-phosphate. 1-Phosphatidyl-D-myo-inositol + H2O <=> Inositol 1-phosphate + 1,2-Diacyl-sn-glycerol (R03332, EC 3.1.4.3). Catalysed by phospholipase C: IM697_28835.
  Inositol 1-phosphate <=> myo-Inositol. Inositol 1-phosphate + H2O <=> myo-Inositol + Orthophosphate (R01185, EC 3.1.3.25). Catalysed by myo-inositol-1(or 4)-monophosphatase: IM697_33840.
  myo-Inositol <=> 2,4,6/3,5-Pentahydroxycyclohexanone. myo-Inositol + NAD+ <=> 2,4,6/3,5-Pentahydroxycyclohexanone + NADH + H+ (R01183, EC 1.1.1.18). Catalysed by myo-inositol 2-dehydrogenase / D-chiro-inositol 1-dehydrogenase: IM697_17575, IM697_27710, IM697_27735, IM697_27745, IM697_31385, IM697_31760.
  2,4,6/3,5-Pentahydroxycyclohexanone <=> 3D-3,5/4-Trihydroxycyclohexane-1,2-dione. 2,4,6/3,5-Pentahydroxycyclohexanone <=> 3D-3,5/4-Trihydroxycyclohexane-1,2-dione + H2O (R02782, EC 4.2.1.44). Catalysed by inosose dehydratase: IM697_17580, IM697_27750.
  3D-3,5/4-Trihydroxycyclohexane-1,2-dione <=> 5-Deoxy-D-glucuronate. 3D-3,5/4-Trihydroxycyclohexane-1,2-dione + H2O <=> 5-Deoxy-D-glucuronate (R08603, EC 3.7.1.22). Catalysed by 3D-(3,5/4)-trihydroxycyclohexane-1,2-dione acylhydrolase (decyclizing): iolD (IM697_07490), iolD (IM697_27785), iolD (IM697_31785).
  5-Deoxy-D-glucuronate <=> 2-Deoxy-5-keto-D-gluconic acid (R08503, EC 5.3.1.30). Catalysed by 5-deoxy-glucuronate isomerase: iolB (IM697_27780), iolB (IM697_31780).
  1-Phosphatidyl-D-myo-inositol <=> Phosphatidyl-myo-inositol monomannoside. GDP-D-mannose + 1-Phosphatidyl-D-myo-inositol <=> GDP + Phosphatidyl-myo-inositol monomannoside (R12038, EC 2.4.1.345). Catalysed by phosphatidyl-myo-inositol alpha-mannosyltransferase: IM697_15050.
  Phosphatidyl-myo-inositol monomannoside <=> Triacylated phosphatidyl-myo-inositol monomannoside. Acyl-CoA + Phosphatidyl-myo-inositol monomannoside <=> CoA + Triacylated phosphatidyl-myo-inositol monomannoside (R12039, EC 2.3.1.265). Catalysed by phosphatidylinositol dimannoside acyltransferase: IM697_15045.
  Triacylated phosphatidyl-myo-inositol monomannoside <=> Triacylated phosphatidyl-myo-inositol dimannoside. GDP-D-mannose + Triacylated phosphatidyl-myo-inositol monomannoside <=> GDP + Triacylated phosphatidyl-myo-inositol dimannoside (R12041, EC 2.4.1.346). Catalysed by phosphatidyl-myo-inositol dimannoside synthase: IM697_11205.
  Triacylated phosphatidyl-myo-inositol dimannoside <=> Triacylated phosphatidyl-myo-inositol trimannoside. GDP-D-mannose + Triacylated phosphatidyl-myo-inositol dimannoside <=> GDP + Triacylated phosphatidyl-myo-inositol trimannoside (R11994, EC 2.4.1.-). Catalysed by alpha-1,6-mannosyltransferase: IM697_15695.
  Phosphatidyl-myo-inositol monomannoside <=> Phosphatidyl-myo-inositol dimannoside. GDP-D-mannose + Phosphatidyl-myo-inositol monomannoside <=> GDP + Phosphatidyl-myo-inositol dimannoside (R12040, EC 2.4.1.346). Catalysed by phosphatidyl-myo-inositol dimannoside synthase: IM697_11205.
  Phosphatidyl-myo-inositol dimannoside <=> Triacylated phosphatidyl-myo-inositol dimannoside. Acyl-CoA + Phosphatidyl-myo-inositol dimannoside <=> CoA + Triacylated phosphatidyl-myo-inositol dimannoside (R12042, EC 2.3.1.265). Catalysed by phosphatidylinositol dimannoside acyltransferase: IM697_15045.
  Menaquinone <=> Menaquinol. Menaquinone + H+ + NADH <=> Menaquinol + NAD+ (R02964, EC 1.6.5.2). Catalysed by NAD(P)H dehydrogenase (quinone): IM697_21455; NAD(P)H dehydrogenase (quinone): IM697_03120, IM697_41060.
  4-Hydroxybenzoate <=> 4-Hydroxybenzaldehyde. 4-Hydroxybenzaldehyde + NAD+ + H2O <=> 4-Hydroxybenzoate + NADH + H+ (R01293, EC 1.2.1.28). Catalysed by benzaldehyde dehydrogenase (NAD): IM697_19860, IM697_29015.
  4-Hydroxybenzoate <=> 3,4-Dihydroxybenzoate. 4-Hydroxybenzoate + Oxygen + NADPH + H+ <=> 3,4-Dihydroxybenzoate + NADP+ + H2O (R01298, EC 1.14.13.2). Catalysed by p-hydroxybenzoate 3-monooxygenase: IM697_05535, IM697_16260, IM697_19855.
  2-Polyprenyl-6-methoxy-1,4-benzoquinone <=> 2-Polyprenyl-3-methyl-6-methoxy-1,4-benzoquinone. 2-Polyprenyl-6-methoxy-1,4-benzoquinone + S-Adenosyl-L-methionine <=> 2-Polyprenyl-3-methyl-6-methoxy-1,4-benzoquinone + S-Adenosyl-L-homocysteine (R08774). Catalysed by demethylmenaquinone methyltransferase / 2-methoxy-6-polyprenyl-1,4-benzoquinol methylase: IM697_41260.
  Links Ubiquinol and Ubiquinone. 2 Ubiquinol + Oxygen + 4 H+ <=> 2 Ubiquinone + 2 H2O + 4 H+ (R11325, EC 7.1.1.7). Catalysed by cytochrome bd ubiquinol oxidase subunit I: IM697_01410; cytochrome bd ubiquinol oxidase subunit II: cydB (IM697_01415).
  L-Homocysteine <=> L-Methionine. S-Methyl-L-methionine + L-Homocysteine <=> 2 L-Methionine (R11063, EC 2.1.1.10). Catalysed by homocysteine S-methyltransferase: mmuM (IM697_32275).
  meso-2,6-Diaminoheptanedioate <=> UDP-N-acetylmuramoyl-L-alanyl-gamma-D-glutamyl-meso-2,6-diaminopimelate. ATP + UDP-N-acetylmuramoyl-L-alanyl-D-glutamate + meso-2,6-Diaminoheptanedioate <=> ADP + Orthophosphate + UDP-N-acetylmuramoyl-L-alanyl-gamma-D-glutamyl-meso-2,6-diaminopimelate (R02788, EC 6.3.2.13). Catalysed by UDP-N-acetylmuramoyl-L-alanyl-D-glutamate--2,6-diaminopimelate ligase: IM697_11445.
  UDP-N-acetylmuramoyl-L-alanyl-gamma-D-glutamyl-meso-2,6-diaminopimelate <=> UDP-N-acetylmuramoyl-L-alanyl-D-glutamyl-6-carboxy-L-lysyl-D-alanyl-D-alanine. ATP + UDP-N-acetylmuramoyl-L-alanyl-gamma-D-glutamyl-meso-2,6-diaminopimelate + D-Alanyl-D-alanine <=> ADP + Orthophosphate + UDP-N-acetylmuramoyl-L-alanyl-D-glutamyl-6-carboxy-L-lysyl-D-alanyl-D-alanine (R04617, EC 6.3.2.10). Catalysed by UDP-N-acetylmuramoyl-tripeptide--D-alanyl-D-alanine ligase: IM697_11450.
  UDP-N-acetylmuramoyl-L-alanyl-D-glutamyl-6-carboxy-L-lysyl-D-alanyl-D-alanine <=> Undecaprenyl-diphospho-N-acetylmuramoyl-L-alanyl-D-glutamyl-meso-2,6-diaminopimeloyl-D-alanyl-D-alanine. UDP-N-acetylmuramoyl-L-alanyl-D-glutamyl-6-carboxy-L-lysyl-D-alanyl-D-alanine + di-trans,poly-cis-Undecaprenyl phosphate <=> UMP + Undecaprenyl-diphospho-N-acetylmuramoyl-L-alanyl-D-glutamyl-meso-2,6-diaminopimeloyl-D-alanyl-D-alanine (R05630, EC 2.7.8.13). Catalysed by phospho-N-acetylmuramoyl-pentapeptide-transferase: IM697_11455.
  Undecaprenyl-diphospho-N-acetylmuramoyl-L-alanyl-D-glutamyl-meso-2,6-diaminopimeloyl-D-alanyl-D-alanine <=> Undecaprenyl-diphospho-N-acetylmuramoyl-(N-acetylglucosamine)-L-alanyl-D-glutamyl-meso-2,6-diaminopimeloyl-D-alanyl-D-alanine. Undecaprenyl-diphospho-N-acetylmuramoyl-L-alanyl-D-glutamyl-meso-2,6-diaminopimeloyl-D-alanyl-D-alanine + UDP-N-acetyl-alpha-D-glucosamine <=> Undecaprenyl-diphospho-N-acetylmuramoyl-(N-acetylglucosamine)-L-alanyl-D-glutamyl-meso-2,6-diaminopimeloyl-D-alanyl-D-alanine + UDP (R05032, EC 2.4.1.227). Catalysed by UDP-N-acetylglucosamine--N-acetylmuramyl-(pentapeptide) pyrophosphoryl-undecaprenol N-acetylglucosamine transferase: murG (IM697_11470).
  Sucrose <=> D-Glucose + D-Fructose. Sucrose + H2O <=> D-Fructose + D-Glucose (R00801, EC 3.2.1.20, 3.2.1.26). Catalysed by alpha-glucosidase: IM697_00405, IM697_10715, IM697_12425, IM697_15810, IM697_17165; beta-fructofuranosidase: IM697_03910, IM697_22250, IM697_25320.
  UDP-glucose <=> alpha,alpha'-Trehalose 6-phosphate. UDP-glucose + alpha-D-Glucose 6-phosphate <=> UDP + alpha,alpha'-Trehalose 6-phosphate (R02737, EC 2.4.1.15). Catalysed by trehalose 6-phosphate synthase: IM697_03540.
  alpha,alpha'-Trehalose 6-phosphate <=> alpha,alpha-Trehalose. alpha,alpha'-Trehalose 6-phosphate + H2O <=> alpha,alpha-Trehalose + Orthophosphate (R02778, EC 3.1.3.12). Catalysed by trehalose 6-phosphate phosphatase: otsB (IM697_03535).
  Cellulose <=> Cellobiose. Cellulose + H2O <=> Cellulose + Cellobiose (R02886, EC 3.2.1.91). Catalysed by cellulose 1,4-beta-cellobiosidase: IM697_29860.
  Cellobiose <=> D-Glucose. Cellobiose + H2O <=> 2 D-Glucose (R00306, EC 3.2.1.21). Catalysed by beta-glucosidase: IM697_09600, IM697_22295, IM697_23145, IM697_32890, IM697_34890; beta-glucosidase: IM697_07115, IM697_08605.
  Cellulose <=> Cellodextrin. Cellulose + H2O <=> Cellulose + Cellodextrin (R11307, EC 3.2.1.4). Catalysed by endoglucanase: IM697_03885, IM697_06885, IM697_15450, IM697_18125, IM697_19910, IM697_20595.
  Cellodextrin <=> Cellobiose. Cellodextrin + (n-2) H2O <=> (n-2) D-Glucose + Cellobiose (R02887, EC 3.2.1.21). Catalysed by beta-glucosidase: IM697_09600, IM697_22295, IM697_23145, IM697_32890, IM697_34890; beta-glucosidase: IM697_07115, IM697_08605.
  Cellodextrin <=> Cellobiose (R11308, EC 3.2.1.4, 3.2.1.91). Catalysed by endoglucanase: IM697_03885, IM697_06885, IM697_15450, IM697_18125, IM697_19910, IM697_20595; cellulose 1,4-beta-cellobiosidase: IM697_29860.
  beta-D-Glucoside <=> D-Glucose. beta-D-Glucoside + H2O <=> D-Glucose + ROH (R03527, EC 3.2.1.21). Catalysed by beta-glucosidase: IM697_09600, IM697_22295, IM697_23145, IM697_32890, IM697_34890; beta-glucosidase: IM697_07115, IM697_08605.
  D-Glucuronolactone <=> D-Glucarate. D-Glucuronolactone + NAD+ + 2 H2O <=> D-Glucarate + NADH + H+ (R02957, EC 1.2.1.3). Catalysed by aldehyde dehydrogenase (NAD+): IM697_10010, IM697_13930, IM697_30590, IM697_39240, IM697_42275.
  D-Glucarate <=> 5-Dehydro-4-deoxy-D-glucarate. D-Glucarate <=> 5-Dehydro-4-deoxy-D-glucarate + H2O (R02752, EC 4.2.1.40). Catalysed by glucarate dehydratase: IM697_08505, IM697_17605, gudD (IM697_19715).
  5-Dehydro-4-deoxy-D-glucarate <=> 2,5-Dioxopentanoate. 5-Dehydro-4-deoxy-D-glucarate <=> 2,5-Dioxopentanoate + H2O + CO2 (R02279, EC 4.2.1.41). Catalysed by 5-dehydro-4-deoxyglucarate dehydratase: IM697_12695, IM697_17610.
  2,5-Dioxopentanoate <=> 2-Oxoglutarate. 2,5-Dioxopentanoate + NAD+ + H2O <=> 2-Oxoglutarate + NADH + H+ (R11768, EC 1.2.1.-). Catalysed by alpha-ketoglutaric semialdehyde dehydrogenase: IM697_27835.
  D-Glucarate <=> 2-Dehydro-3-deoxy-D-glucarate. D-Glucarate <=> 2-Dehydro-3-deoxy-D-glucarate + H2O (R08056, EC 4.2.1.40). Catalysed by glucarate dehydratase: IM697_08505, IM697_17605, gudD.
  L-Xylulose <=> L-Xylulose 1-phosphate. ATP + L-Xylulose <=> ADP + L-Xylulose 1-phosphate (R01902, EC 2.7.1.5). Catalysed by rhamnulokinase: IM697_20220.
  O-Succinyl-L-homoserine <=> 2-Oxobutanoate. O-Succinyl-L-homoserine + H2O <=> 2-Oxobutanoate + Succinate + Ammonia (R00999, EC 2.5.1.48). Catalysed by cystathionine gamma-synthase: IM697_39065.
  O-Succinyl-L-homoserine <=> L-Homocysteine. O-Succinyl-L-homoserine + Hydrogen sulfide <=> L-Homocysteine + Succinate (R01288, EC 2.5.1.48). Catalysed by cystathionine gamma-synthase: IM697_39065.
  Indole-3-acetaldehyde <=> Indole-3-acetate. Indole-3-acetaldehyde + NAD+ + H2O <=> Indole-3-acetate + NADH + H+ (R02678, EC 1.2.1.3). Catalysed by aldehyde dehydrogenase (NAD+): IM697_10010, IM697_13930, IM697_30590, IM697_39240, IM697_42275.
  (Indol-3-yl)acetamide <=> Indole-3-acetate. (Indol-3-yl)acetamide + H2O <=> Indole-3-acetate + Ammonia (R03096, EC 3.5.1.4). Catalysed by amidase: IM697_17150, IM697_19450, IM697_27270, IM697_30470.
  3-Oxoadipate <=> 2-Maleylacetate. 3-Oxoadipate + NAD+ <=> 2-Maleylacetate + NADH + H+ (R02988, EC 1.3.1.32). Catalysed by maleylacetate reductase: IM697_19740.
  3-Oxoadipate <=> 2-Maleylacetate. 3-Oxoadipate + NADP+ <=> 2-Maleylacetate + NADPH + H+ (R02989, EC 1.3.1.32). Catalysed by maleylacetate reductase: IM697_19740.
  L-Formylkynurenine <=> Formylanthranilate. L-Formylkynurenine + H2O <=> Formylanthranilate + L-Alanine (R03936, EC 3.7.1.3). Catalysed by kynureninase: kynU.
  Anthranilate <=> L-Kynurenine. L-Kynurenine + H2O <=> Anthranilate + L-Alanine (R00987, EC 3.7.1.3). Catalysed by kynureninase: kynU.
  3-Hydroxyanthranilate <=> Cinnavalininate. 2 3-Hydroxyanthranilate + 4 Oxygen <=> Cinnavalininate + 2 Superoxide + 2 Hydrogen peroxide + 2 H+ (R02670, EC 1.11.1.21, 1.11.1.6). Catalysed by catalase: IM697_30010, IM697_31670; catalase-peroxidase: katG.
  Nicotinate D-ribonucleotide <=> Nicotinate. Nicotinate D-ribonucleotide + Diphosphate + ADP + Orthophosphate <=> Nicotinate + 5-Phospho-alpha-D-ribose 1-diphosphate + ATP + H2O + H+ (R01724, EC 6.3.4.21). Catalysed by nicotinate phosphoribosyltransferase: IM697_06500, IM697_26540.
  Nicotinate <=> Nicotinamide. Nicotinamide + H2O <=> Nicotinate + Ammonia (R01268, EC 3.5.1.19). Catalysed by nicotinamidase/pyrazinamidase: IM697_06495.
  Nicotinate D-ribonucleotide <=> Deamino-NAD+. Deamino-NAD+ + H2O <=> AMP + Nicotinate D-ribonucleotide (R03004, EC 3.6.1.22). Catalysed by NAD+ diphosphatase: nudC (IM697_37930).
  Nicotinate D-ribonucleotide <=> Nicotinate D-ribonucleoside. Nicotinate D-ribonucleotide + H2O <=> Nicotinate D-ribonucleoside + Orthophosphate (R03346, EC 3.1.3.5). Catalysed by 5'-nucleotidase: IM697_02860; 5'-nucleotidase: IM697_06865.
  Nicotinate D-ribonucleoside <=> Nicotinate. Nicotinate D-ribonucleoside + Orthophosphate <=> Nicotinate + alpha-D-Ribose 1-phosphate + H+ (R02295, EC 2.4.2.1). Catalysed by purine-nucleoside phosphorylase: IM697_39220.
  NAD+ <=> NADP+. ATP + NAD+ <=> ADP + NADP+ (R00104, EC 2.7.1.23). Catalysed by NAD+ kinase: IM697_13450.
  NAD+ <=> NADP+. NADPH + NAD+ <=> NADP+ + NADH (R00112, EC 1.6.1.1). Catalysed by NAD(P) transhydrogenase: sthA (IM697_21100).
